One subsystem of AGORA2 Mycobacterium avium subsp paratuberculosis S397, a genome-scale metabolic model of Mycobacterium avium subsp paratuberculosis S397, version 2.01: 18 reactions and 45 genes.
Reactions are grouped by the subsystem they have in other AGORA2 strains.

reaction | equation | compartment | EC | gene rule | PMID
ATP phosphoribosyltransferase | ATP + 5-Phospho-alpha-D-ribose 1-diphosphate => Diphosphate + 1-(5-Phosphoribosyl)-ATP | cytoplasm | 2.4.2.17 | 1010838.3.76_1.peg | -
phosphoribosyl-ATP pyrophosphatase | H2O + 1-(5-Phosphoribosyl)-ATP => H+ + Diphosphate + 1-(5-Phosphoribosyl)-AMP | cytoplasm | 3.6.1.31 | 1010838.3.77_4.peg | -
phosphoribosyl-AMP cyclohydrolase | H2O + 1-(5-Phosphoribosyl)-AMP => 1-(5-Phosphoribosyl)-5-[(5-phosphoribosylamino)methylideneamino]imidazole-4-carboxamide | cytoplasm | 3.5.4.19 | 1010838.3.4013_5.peg | -
1-(5-phosphoribosyl)-5-[(5-phosphoribosylamino)methylideneamino)imidazole-4-carboxamide isomerase | 1-(5-Phosphoribosyl)-5-[(5-phosphoribosylamino)methylideneamino]imidazole-4-carboxamide <=> 5-[(5-phospho-1-deoxyribulos-1-ylamino)methylideneamino]-1-(5-phosphoribosyl)imidazole-4-carboxamide | cytoplasm | 5.3.1.16 | 1010838.3.4010_6.peg | -
Imidazole-glycerol-3-phosphate synthase | L-glutamine + 5-[(5-phospho-1-deoxyribulos-1-ylamino)methylideneamino]-1-(5-phosphoribosyl)imidazole-4-carboxamide => 5-Amino-1-(5-Phospho-D-ribosyl)imidazole-4-carboxamide + D-erythro-1-(Imidazol-4-yl)glycerol 3-phosphate + L-glutamate + H+ | cytoplasm | 2.4.2.- | 1010838.3.4009_7.peg | -
imidazoleglycerol-phosphate dehydratase | D-erythro-1-(Imidazol-4-yl)glycerol 3-phosphate => H2O + 3-(Imidazol-4-yl)-2-oxopropyl phosphate | cytoplasm | 4.2.1.19 | 1010838.3.4008_8.peg | -
Histidinol-phosphate aminotransferase (EC 2.6.1.9) | 2-Oxoglutarate + L-Histidinol phosphate <=> L-glutamate + 3-(Imidazol-4-yl)-2-oxopropyl phosphate | cytoplasm | 2.6.1.9 | 1010838.3.4007_9.peg | -
formimidoylglutamase | N-Formimidoyl-L-glutamate + H2O + H+ => Formamide + L-glutamate | cytoplasm | 3.5.3.8 | MAPS_RS03625 | -
histidinol-phosphatase | H2O + L-Histidinol phosphate => L-Histidinol + phosphate | cytoplasm | 3.1.3.15 | 1010838.3.1426_12.peg or 1010838.3.2529_14.peg or 1010838.3.2676_12.peg or 1010838.3.4011_12.peg | -
histidinol dehydrogenase | H2O + L-Histidinol + 2 NAD+ => 3 H+ + L-histidine + 2 NADH | cytoplasm | 1.1.1.23 | 1010838.3.4006_15.peg | -
Formation of Methyl-Histidine | S-Adenosyl-L-methionine + L-histidine <=> 3-Methylhistidine + S-Adenosyl-L-homocysteine + H+ | cytoplasm | - | WP_009977502.1 or WP_031350157.1 | -
Histidine Decarboxylase | H+ + L-histidine => CO2 + Histamine | cytoplasm | 4.1.1.22, 4.1.1.28 | WP_003876061.1 or MAPS_RS19235 | -
L-histidinol:NAD+ oxidoreductase | L-Histidinol + NAD+ <=> H+ + L-Histidinal + NADH | cytoplasm | - | WP_003876205.1 or MAPS_RS19930 or WP_003876205.1 or MAPS_RS19930 | -
L-histidinal:NAD+ oxidoreductase | H2O + L-Histidinal + NAD+ => 2 H+ + L-histidine + NADH | cytoplasm | - | WP_003876205.1 or MAPS_RS19930 or WP_003876205.1 or MAPS_RS19930 | -
Imidazole Acetaldeyde Dehydrogenase | H2O + imidazole-4-acetaldehyde + NAD+ => 2 H+ + imidazol-4-ylacetate + NADH | cytoplasm | 1.2.1.3 | MAPS_RS01795 or MAPS_RS09665 or WP_003873111.1 or MAPS_RS10535 or MAPS_RS10270 or MAPS_RS16175 or WP_003873756.1 or WP_003874073.1 or WP_003874510.1 or MAPS_RS05030 or MAPS_RS08180 or MAPS_RS15435 or WP_003872457.1 or MAPS_RS17810 or WP_003875763.1 or WP_010948959.1 or WP_003875426.1 or WP_003875122.1 or WP_003874259.1 or MAPS_RS04340 or WP_016705823.1 or WP_003875492.1 | -
iad[c] amidohydrolase | H2O + Indole-3-acetamide => indole-3-acetate + Ammonium | cytoplasm | 3.5.1.4 | MAPS_RS08060 | -
N-Formyl-L-aspartate amidohydrolase | H2O + N-Formyl-L-aspartate <=> L-aspartate + Formate | cytoplasm | - | MAPS_RS18345 or MAPS_RS22575 | -
Nforglu[c] amidohydrolase irreversible | H2O + N-Formyl-L-glutamate => Formate + L-glutamate | cytoplasm | - | MAPS_RS22335 | -

Genes: WP_009977502.1, WP_031350157.1, 1010838.3.76_1.peg, MAPS_RS03625, WP_003876061.1, MAPS_RS19235, 1010838.3.4006_15.peg, WP_003876205.1, MAPS_RS19930, 1010838.3.1426_12.peg, 1010838.3.2529_14.peg, 1010838.3.2676_12.peg, 1010838.3.4011_12.peg, 1010838.3.4007_9.peg, 1010838.3.4009_7.peg, 1010838.3.4008_8.peg, MAPS_RS01795, MAPS_RS09665, WP_003873111.1, MAPS_RS10535, MAPS_RS10270, MAPS_RS16175, WP_003873756.1, WP_003874073.1, WP_003874510.1, MAPS_RS05030, MAPS_RS08180, MAPS_RS15435, WP_003872457.1, MAPS_RS17810, WP_003875763.1, WP_010948959.1, WP_003875426.1, WP_003875122.1, WP_003874259.1, MAPS_RS04340, WP_016705823.1, WP_003875492.1, MAPS_RS08060, MAPS_RS18345, MAPS_RS22575, MAPS_RS22335, 1010838.3.4013_5.peg, 1010838.3.77_4.peg, 1010838.3.4010_6.peg

Subsystem: Histidine metabolism